Cardiolipin Biosynthesis CL(13:0/i-21:0/25:0/a-25:0) (SMP0198723)

Organism: Homo sapiens
Category: Metabolite Pathway / Metabolic

Description
Cardiolipin (CL) is an important component of the inner mitochondrial membrane where it constitutes about 20% of the total lipid composition. It is essential for the optimal function of numerous enzymes that are involved in mitochondrial energy metabolism (Wikipedia). Cardiolipin biosynthesis occurs mainly in the mitochondria, but there also exists an alternative synthesis route for CDP-diacylglycerol that takes place in the endoplasmic reticulum. This second route may supplement this pathway. All membrane-localized enzymes are coloured dark green in the image. First, dihydroxyacetone phosphate (or glycerone phosphate) from glycolysis is used by the cytosolic enzyme glycerol-3-phosphate dehydrogenase [NAD(+)] to synthesize sn-glycerol 3-phosphate. Second, the mitochondrial outer membrane enzyme glycerol-3-phosphate acyltransferase esterifies an acyl-group to the sn-1 position of sn-glycerol 3-phosphate to form 1-acyl-sn-glycerol 3-phosphate (lysophosphatidic acid or LPA). Third, the enzyme 1-acyl-sn-glycerol-3-phosphate acyltransferase converts LPA into phosphatidic acid (PA or 1,2-diacyl-sn-glycerol 3-phosphate) by esterifying an acyl-group to the sn-2 position of the glycerol backbone. PA is then transferred to the inner mitochondrial membrane to continue cardiolipin synthesis. Fourth, magnesium-dependent phosphatidate cytidylyltransferase catalyzes the conversion of PA into CDP-diacylglycerol. Fifth, CDP-diacylglycerol--glycerol-3-phosphate 3-phosphatidyltransferase synthesizes phosphatidylglycerophosphate (PGP). Sixth, phosphatidylglycerophosphatase and protein-tyrosine phosphatase dephosphorylates PGP to form phosphatidylglycerol (PG). Last, cardiolipin synthase catalyzes the synthesis of cardiolipin by transferring a phosphatidyl group from a second CDP-diacylglycerol to PG. It requires a divalent metal cation cofactor.

References
PMID 16678169, PMID 21173190, PMID 22409430, PMID 16460752, PMID 24549054, PMID 7772607, PMID 14702039, PMID 17974005